Selenocompound metabolism in Staphylococcus aureus subsp. aureus 11819-97
Subsystem of 1123523.3 (emmamglass/PATHGENN), a genome-scale metabolic model of Staphylococcus aureus subsp. aureus 11819-97. It holds 7 reactions and 23 genes.
The model file names no subsystems; reactions are grouped by the subsystem or pathway that their identifiers have in BiGG, VMH, KEGG or MetaCyc, so a group may be only a fragment of its pathway.
Identifiers like pmob:HG718_01310 are KEGG genes, often of other species, which seem to stand in for this genome's matching genes.

- Selenate + ATP <=> PPi + Adenylylselenate in the cytosol. ATP:selenate adenylyltransferase (EC 2.7.7.4), encoded by pmob:HG718_01310 or aoz:HUE56_19560 or aeh:Mlg_1260 or pcay:FRD00_13355 or bju:BJ6T_83700 or gur:Gura_3828.
- Selenite + 3 NADPH + 4 H+ <=> Selenide + 3 H2O + 3 NADP in the cytosol. Hydrogen selenide:NADP+ oxidoreductase (EC 1.8.1.-, 1.8.1.9), encoded by sphz:E3D81_00260 or rpa:RPA3954 or tnr:Thena_0898 or kyr:CVV65_01460 or elm:ELI_0642 or msal:DSM43276_02439 or myn:MyAD_13165 or fpf:DCC35_03125 or sam:MW1368 or sau:SA0719.
- H2O + ATP + Selenide <=> Selenophosphate + Phosphate + AMP + H+ in the cytosol. Selenide,Water Dikinase (EC 2.7.9.3), encoded by thw:BMG03_15990.
- Methylselenic acid + 2 NADPH + 3 H+ <=> Methaneselenol + 2 H2O + 2 NADP in the cytosol. methaneselenol:NADP+ oxidoreductase (EC 1.8.1.9), encoded by sphz:E3D81_00260 or rpa:RPA3954 or tnr:Thena_0898 or kyr:CVV65_01460 or elm:ELI_0642 or msal:DSM43276_02439 or myn:MyAD_13165 or fpf:DCC35_03125 or sam:MW1368 or sau:SA0719.
- O-Phosphorylhomoserine + Selenocysteine <=> Phosphate + Selenocystathionine in the cytosol. O-phosphorylhomoserine phosphate-lyase (adding selenocysteine) (EC 2.5.1.48), encoded by suz:MS7_0349.
- Selenocystathionine + H2O <=> NH3 + Pyruvate + Selenohomocysteine in the cytosol. Selenocystathionine L-homocysteine-lyase (deaminating) (EC 4.4.1.8), encoded by sac:SACOL0430 or fia:NA23_01565.
- 5-Methyltetrahydropteroyltri-L-glutamate + Selenohomocysteine <=> Tetrahydropteroyltri-L-glutamate + Selenomethionine in the cytosol. 5-methyltetrahydropteroyltri-L-glutamate:L-selenohomocysteine Se-methyltransferase (EC 2.1.1.13, 2.1.1.14), encoded by sagr:SAIL_20510 or suz:MS7_0346 or daa:AKL17_2636.